Cardiolipin Biosynthesis CL(22:5(4Z,7Z,10Z,13Z,16Z)/20:4(5Z,8Z,11Z,14Z)/22:5(7Z,10Z,13Z,16Z,19Z)/16:1(9Z)) (SMP0029960, PW030837)

Organism: Homo sapiens
Category: Metabolic

Summary
Cardiolipin (CL) is an important component of the inner mitochondrial membrane where it constitutes about 20% of the total lipid composition. It is essential for the optimal function of numerous enzymes that are involved in mitochondrial energy metabolism. (Wikipedia) Cardiolipin biosynthesis occurs mainly in the mitochondria, but there also exists an alternative synthesis route for CDP-diacylglycerol that takes place in the endoplasmic reticulum. This second route may supplement this pathway. All membrane-localized enzymes are coloured dark green in the image. First, dihydroxyacetone phosphate (or glycerone phosphate) from glycolysis is used by the cytosolic enzyme glycerol-3-phosphate dehydrogenase [NAD(+)] to synthesize sn-glycerol 3-phosphate. Second, the mitochondrial outer membrane enzyme glycerol-3-phosphate acyltransferase esterifies an acyl-group to the sn-1 position of sn-glycerol 3-phosphate to form 1-acyl-sn-glycerol 3-phosphate (lysophosphatidic acid or LPA). Third, the enzyme 1-acyl-sn-glycerol-3-phosphate acyltransferase converts LPA into phosphatidic acid (PA or 1,2-diacyl-sn-glycerol 3-phosphate) by esterifying an acyl-group to the sn-2 position of the glycerol backbone. PA is then transferred to the inner mitochondrial membrane to continue cardiolipin synthesis. Fourth, magnesium-dependent phosphatidate cytidylyltransferase catalyzes the conversion of PA into CDP-diacylglycerol. Fifth, CDP-diacylglycerol--glycerol-3-phosphate 3-phosphatidyltransferase synthesizes phosphatidylglycerophosphate (PGP). Sixth, phosphatidylglycerophosphatase and protein-tyrosine phosphatase dephosphorylates PGP to form phosphatidylglycerol (PG). Last, cardiolipin synthase catalyzes the synthesis of cardiolipin by transferring a phosphatidyl group from a second CDP-diacylglycerol to PG. It requires a divalent metal cation cofactor.

Reactions and transport
1. NADH + Dihydroxyacetone phosphate + Hydrogen Ion => NAD + Glycerol 3-phosphate; catalysed by Glycerol-3-phosphate dehydrogenase [NAD(+)], cytoplasmic (GPD1)
2. Osbondoyl-CoA + Glycerol 3-phosphate => Coenzyme A + LPA(22:5(4Z,7Z,10Z,13Z,16Z)/0:0); catalysed by Glycerol-3-phosphate acyltransferase 1, mitochondrial (GPAM)
3. Arachidonyl-CoA + LPA(22:5(4Z,7Z,10Z,13Z,16Z)/0:0) => Coenzyme A + PA(22:5(4Z,7Z,10Z,13Z,16Z)/20:4(5Z,8Z,11Z,14Z)); catalysed by 1-acyl-sn-glycerol-3-phosphate acyltransferase epsilon (AGPAT5)
4. Cytidine triphosphate + PA(22:5(4Z,7Z,10Z,13Z,16Z)/20:4(5Z,8Z,11Z,14Z)) => CDP-DG(22:5(4Z,7Z,10Z,13Z,16Z)/20:4(5Z,8Z,11Z,14Z)) + Pyrophosphate; catalysed by Phosphatidate cytidylyltransferase 2 (CDS2); EC 2.7.7.41
5. CDP-DG(22:5(4Z,7Z,10Z,13Z,16Z)/20:4(5Z,8Z,11Z,14Z)) + Glycerol 3-phosphate => Cytidine monophosphate + PGP(22:5(4Z,7Z,10Z,13Z,16Z)/20:4(5Z,8Z,11Z,14Z)); catalysed by CDP-diacylglycerol--glycerol-3-phosphate 3-phosphatidyltransferase, mitochondrial (PGS1); EC 2.7.8.5
6. Water + PGP(22:5(4Z,7Z,10Z,13Z,16Z)/20:4(5Z,8Z,11Z,14Z)) => PG(22:5(4Z,7Z,10Z,13Z,16Z)/20:4(5Z,8Z,11Z,14Z)) + Phosphate; catalysed by Phosphatidylglycerophosphatase and protein-tyrosine phosphatase 1 (PTPMT1)
7. PG(22:5(4Z,7Z,10Z,13Z,16Z)/20:4(5Z,8Z,11Z,14Z)) + CDP-DG(22:5(7Z,10Z,13Z,16Z,19Z)/16:1(9Z)) => Cytidine monophosphate + CL(22:5(4Z,7Z,10Z,13Z,16Z)/20:4(5Z,8Z,11Z,14Z)/22:5(7Z,10Z,13Z,16Z,19Z)/16:1(9Z)); catalysed by Cardiolipin synthase (CRLS1)

Linked pathways
Glycolysis via Dihydroxyacetone phosphate

Proteins
Phosphatidate cytidylyltransferase 2 (CDS2, O95674); Cardiolipin synthase (CRLS1, Q9UJA2); CDP-diacylglycerol--glycerol-3-phosphate 3-phosphatidyltransferase, mitochondrial (PGS1, Q32NB8); Glycerol-3-phosphate acyltransferase 1, mitochondrial (GPAM, Q9HCL2); Glycerol-3-phosphate dehydrogenase [NAD(+)], cytoplasmic (GPD1, P21695); Phosphatidylglycerophosphatase and protein-tyrosine phosphatase 1 (PTPMT1, Q8WUK0); 1-acyl-sn-glycerol-3-phosphate acyltransferase epsilon (AGPAT5, Q9NUQ2)

Metabolites
Arachidonyl-CoA; CDP-DG(22:5(4Z,7Z,10Z,13Z,16Z)/20:4(5Z,8Z,11Z,14Z)); CDP-DG(22:5(7Z,10Z,13Z,16Z,19Z)/16:1(9Z)); CL(22:5(4Z,7Z,10Z,13Z,16Z)/20:4(5Z,8Z,11Z,14Z)/22:5(7Z,10Z,13Z,16Z,19Z)/16:1(9Z)); Coenzyme A; Cytidine monophosphate; Cytidine triphosphate; Dihydroxyacetone phosphate; Glycerol 3-phosphate; Hydrogen Ion; LPA(22:5(4Z,7Z,10Z,13Z,16Z)/0:0); NAD; NADH; Osbondoyl-CoA; PA(22:5(4Z,7Z,10Z,13Z,16Z)/20:4(5Z,8Z,11Z,14Z)); PG(22:5(4Z,7Z,10Z,13Z,16Z)/20:4(5Z,8Z,11Z,14Z)); PGP(22:5(4Z,7Z,10Z,13Z,16Z)/20:4(5Z,8Z,11Z,14Z)); Phosphate; Pyrophosphate; Water

References
PMID 16678169, PMID 21173190, PMID 22409430, PMID 18238778, PMID 16460752, PMID 24549054, PMID 7772607, PMID 14702039, PMID 17974005